gluconeogenesis III in an organism or community that the file does not name
Subsystem of filtered-Reactions.tbl (DriesClose/Validation-PaRMMoSaHN), a genome-scale metabolic model of an organism or community that the file does not name. It holds 17 reactions and 12 genes.

reaction | equation | compartment | EC | gene rule | PMID
rxn00250_c0: Pyruvate:carbon-dioxide ligase (ADP-forming) | Pyruvate + ATP + H2CO3 => Phosphate + H+ + ADP + Oxaloacetate | cytosol | 6.4.1.1 | EGBHEG_05000 or EGBHEG_06090 | -
rxn00459_c0: 2-phospho-D-glycerate hydro-lyase (phosphoenolpyruvate-forming) | 2-Phospho-D-glycerate <=> H2O + Phosphoenolpyruvate | cytosol | 4.2.1.11 | EGBHEG_25955 | -
rxn00549_c0: D-Fructose-1,6-bisphosphate 1-phosphohydrolase | H2O + D-fructose-1,6-bisphosphate => Phosphate + D-fructose-6-phosphate | cytosol | 3.1.3.11 | EGBHEG_03525 or EGBHEG_08660 | -
rxn00558_c0: D-glucose-6-phosphate aldose-ketose-isomerase | D-glucose-6-phosphate <=> D-fructose-6-phosphate | cytosol | 5.3.1.9 | EGBHEG_08375 or EGBHEG_23370 | -
rxn02380_c0: beta-D-Glucose 6-phosphate ketol-isomerase | beta-D-Glucose 6-phosphate <=> D-fructose-6-phosphate | cytosol | 5.3.1.9 | EGBHEG_08375 or EGBHEG_23370 | -
rxn00786_c0: D-fructose-1,6-bisphosphate D-glyceraldehyde-3-phosphate-lyase (glycerone-phosphate-forming) | D-fructose-1,6-bisphosphate <=> Glycerone-phosphate + Glyceraldehyde3-phosphate | cytosol | 4.1.2.13, 4.1.2.7 | EGBHEG_00765 | -
rxn00747_c0: D-glyceraldehyde-3-phosphate aldose-ketose-isomerase | Glyceraldehyde3-phosphate <=> Glycerone-phosphate | cytosol | 5.3.1.1 | EGBHEG_07860 or EGBHEG_25940 | -
rxn01334_c0: Sedoheptulose 1,7-bisphosphate D-glyceraldehyde-3-phosphate-lyase | Sedoheptulose 1,7-bisphosphate <=> Glycerone-phosphate + D-Erythrose4-phosphate | cytosol | 4.1.2.13, 4.1.2.7 | EGBHEG_00765 | -
rxn01870_c0: D-Fructose 1-phosphate D-glyceraldehyde-3-phosphate-lyase | D-fructose-1-phosphate <=> Glycerone-phosphate + D-Glyceraldehyde | cytosol | 4.1.2.13, 4.1.2.7 | EGBHEG_00765 | -
rxn15116_c0: beta-D-fructose-1,6-bisphosphate D-glyceraldehyde-3-phosphate-lyase (glycerone-phosphate-forming) | 1,6-di-O-phosphonato-beta-D-fructofuranose <=> Glycerone-phosphate + Glyceraldehyde3-phosphate | cytosol | 4.1.2.13, 4.1.2.7 | EGBHEG_00765 | -
rxn00781_c0: D-Glyceraldehyde-3-phosphate:NAD+ oxidoreductase(phosphorylating) | Phosphate + NAD + Glyceraldehyde3-phosphate <=> H+ + NADH + 1,3-Bisphospho-D-glycerate | cytosol | 1.2.1.12 | EGBHEG_25930 | -
rxn01100_c0: ATP:3-phospho-D-glycerate 1-phosphotransferase | ATP + 3-Phosphoglycerate <=> ADP + 1,3-Bisphospho-D-glycerate | cytosol | 2.7.2.3 | EGBHEG_25935 | -
rxn01977_c0: alpha-D-Glucose 6-phosphate ketol-isomerase | D-glucose-6-phosphate <=> beta-D-Glucose 6-phosphate | cytosol | 5.3.1.9 | EGBHEG_08375 or EGBHEG_23370 | -
rxn02936_c0: 3-Phospho-D-erythronate hydro-lyase | 3-Phospho-D-erythronate <=> H2O + Phosphoenol-4-deoxy-3-tetrulosonate | cytosol | 4.2.1.11 | EGBHEG_25955 | -
rxn15364_c0: alpha-D-Glucose 6-phosphate ketol-isomerase | 6-O-phosphonato-alpha-D-glucopyranose <=> 6-O-phosphonato-beta-D-fructofuranose | cytosol | 5.3.1.9 | EGBHEG_08375 or EGBHEG_23370 | -
rxn15494_c0: beta-D-Fructose 1,6-bisphosphate 1-phosphohydrolase | H2O + 1,6-di-O-phosphonato-beta-D-fructofuranose => Phosphate + 6-O-phosphonato-beta-D-fructofuranose | cytosol | 3.1.3.11 | EGBHEG_03525 or EGBHEG_08660 | -
rxn33589_c0: Fructose-bisphosphatase | H2O + 1,6-di-O-phosphonato-beta-D-fructofuranose => Phosphate + D-fructose-6-phosphate | cytosol | 3.1.3.11 | EGBHEG_03525 or EGBHEG_08660 | -

Genes: EGBHEG_05000, EGBHEG_06090, EGBHEG_25955, EGBHEG_03525, EGBHEG_08660, EGBHEG_08375, EGBHEG_23370, EGBHEG_07860, EGBHEG_25940, EGBHEG_25930, EGBHEG_00765, EGBHEG_25935